Transport, extracellular in Bacillus cereus HuA2 3 (part 1 of 2)
Subsystem of AGORA2 Bacillus cereus HuA2 3, a genome-scale metabolic model of Bacillus cereus HuA2 3, version 2.01. It holds 192 reactions and 254 genes.

- 2-Hydroxyphenylacetate [extracellular space] + H+ [extracellular space] <=> 2-Hydroxyphenylacetate [cytosol] + H+ [cytosol]. 2-Hydroxyphenylacetate transport in via proton symport reversible, no gene assigned.
- 2-Oxobutanoate [extracellular space] + H+ [extracellular space] <=> 2-Oxobutanoate [cytosol] + H+ [cytosol]. 2-Oxobutanoate transport via proton symport, reversible, no gene assigned.
- 5-Aminosalicylic Acid (Mesalamine) [extracellular space] <=> 5-Aminosalicylic Acid (Mesalamine) [cytosol]. 5-aminosalicylic acid permease, no gene assigned.
- 5-Fluorouracil [extracellular space] <=> 5-Fluorouracil [cytosol]. 5-Fluorouracil transport via Faciliated Diffusion, encoded by 1053202.3.5420.peg.
- 4-Aminobutanoate [extracellular space] + H+ [extracellular space] <=> 4-Aminobutanoate [cytosol] + H+ [cytosol]. Transport of 4-Aminobutyrate  via Proton Symport, Reversible, encoded by IG5_RS22695.
- N-Acetyl-5-Aminosalicylic Acid [cytosol] <=> N-Acetyl-5-Aminosalicylic Acid [extracellular space]. N-Acetyl-5-Aminosalicylic Acid permease, no gene assigned.
- Acetoacetate [extracellular space] + H+ [extracellular space] <=> Acetoacetate [cytosol] + H+ [cytosol]. Acetoacetate Transport via Proton Symport, encoded by IG5_RS20275.
- Acetaldehyde [extracellular space] <=> Acetaldehyde [cytosol]. Acetaldehyde Reversible Transport, no gene assigned.
- N-acetyl-D-glucosamine [extracellular space] + Phosphoenolpyruvate [cytosol] => N-acetyl-D-glucosamine 6-phosphate(2-) [cytosol] + Pyruvate [cytosol]. N-Acetyl-D-glucosamine transport via PEP:Pyr PTS (EC 2.7.1.69), encoded by (IG5_RS24390 or IG5_RS04985) and IG5_RS24380 and unknown gene and (IG5_RS04985 or IG5_RS24390).
- H+ [extracellular space] + Pyruvate [extracellular space] <=> H+ [cytosol] + Pyruvate [cytosol]. Transport of Pyruvate Reversible via Proton Symport, no gene assigned.
- N-Acetylisoniazid [cytosol] <=> N-Acetylisoniazid [extracellular space]. N-Acetylisoniazid permease, no gene assigned.
- (R)-Acetoin [extracellular space] <=> (R)-Acetoin [cytosol]. R acetoin diffusion, no gene assigned.
- Acetate [extracellular space] <=> Acetate [cytosol]. acetate transporter, no gene assigned.
- Adenosine [extracellular space] + H+ [extracellular space] <=> Adenosine [cytosol] + H+ [cytosol]. Adenosine Transport Cnt3, no gene assigned.
- Adenosylcobalamin [extracellular space] + ATP [cytosol] + H2O [cytosol] => Adenosylcobalamin [cytosol] + ADP [cytosol] + H+ [cytosol] + phosphate [cytosol]. Adenosylcobalamin transport via ABC system, encoded by 1053202.3.5292_54.peg.
- L-alanyl-L-aspartate [extracellular space] + ATP [cytosol] + H2O [cytosol] => ADP [cytosol] + L-alanyl-L-aspartate [cytosol] + H+ [cytosol] + phosphate [cytosol]. L-alanyl-L-aspartate transport via ABC system, encoded by (IG5_RS09010 or IG5_RS03905 or IG5_RS10215 or IG5_RS03735) or (IG5_RS15380 or IG5_RS10205 or IG5_RS09000 or IG5_RS08580 or IG5_RS03725 or IG5_RS03895 or IG5_RS15905) or (IG5_RS09005 or IG5_RS03900 or IG5_RS03730 or IG5_RS10210) or (IG5_RS21630 or IG5_RS13230 or IG5_RS03740 or IG5_RS18325 or IG5_RS18165 or IG5_RS10225 or IG5_RS03885 or IG5_RS14125 or IG5_RS08990 or IG5_RS21620 or IG5_RS21625 or IG5_RS08775 or IG5_RS06795 or IG5_RS03765 or IG5_RS10195 or IG5_RS03760).
- L-alanyl-L-glutamine [extracellular space] + ATP [cytosol] + H2O [cytosol] => ADP [cytosol] + L-alanyl-L-glutamine [cytosol] + H+ [cytosol] + phosphate [cytosol]. L-alanyl-L-glutamine transport via ABC system, encoded by (IG5_RS09010 or IG5_RS03905 or IG5_RS10215 or IG5_RS03735) or (IG5_RS09000 or IG5_RS15380 or IG5_RS10205 or IG5_RS15905 or IG5_RS08580 or IG5_RS03725 or IG5_RS03895) or (IG5_RS09005 or IG5_RS03900 or IG5_RS10210 or IG5_RS03730) or (IG5_RS03885 or IG5_RS14125 or IG5_RS21620 or IG5_RS08990 or IG5_RS18325 or IG5_RS10225 or IG5_RS18165 or IG5_RS03740 or IG5_RS13230 or IG5_RS21630 or IG5_RS03760 or IG5_RS10195 or IG5_RS03765 or IG5_RS08775 or IG5_RS21625 or IG5_RS06795).
- L-alanyl-L-glutamate [extracellular space] + ATP [cytosol] + H2O [cytosol] => ADP [cytosol] + L-alanyl-L-glutamate [cytosol] + H+ [cytosol] + phosphate [cytosol]. L-alanyl-L-glutamate transport via ABC system, encoded by (IG5_RS09010 or IG5_RS03905 or IG5_RS10215 or IG5_RS03735) or (IG5_RS15905 or IG5_RS03895 or IG5_RS03725 or IG5_RS08580 or IG5_RS09000 or IG5_RS10205 or IG5_RS15380) or (IG5_RS03900 or IG5_RS09005 or IG5_RS10210 or IG5_RS03730) or (IG5_RS06795 or IG5_RS08775 or IG5_RS21625 or IG5_RS10195 or IG5_RS03765 or IG5_RS03760 or IG5_RS03740 or IG5_RS13230 or IG5_RS21630 or IG5_RS10225 or IG5_RS18165 or IG5_RS18325 or IG5_RS21620 or IG5_RS08990 or IG5_RS14125 or IG5_RS03885).
- L-alanylglycine [extracellular space] + ATP [cytosol] + H2O [cytosol] => ADP [cytosol] + L-alanylglycine [cytosol] + H+ [cytosol] + phosphate [cytosol]. L-alanylglycine transport via ABC system, encoded by (IG5_RS03905 or IG5_RS10215 or IG5_RS03735 or IG5_RS09010) or (IG5_RS15905 or IG5_RS03725 or IG5_RS08580 or IG5_RS03895 or IG5_RS09000 or IG5_RS15380 or IG5_RS10205) or (IG5_RS10210 or IG5_RS03730 or IG5_RS03900 or IG5_RS09005) or (IG5_RS03760 or IG5_RS10195 or IG5_RS03765 or IG5_RS21625 or IG5_RS08775 or IG5_RS06795 or IG5_RS03885 or IG5_RS14125 or IG5_RS08990 or IG5_RS21620 or IG5_RS18325 or IG5_RS18165 or IG5_RS10225 or IG5_RS13230 or IG5_RS21630 or IG5_RS03740).
- L-alanyl-L-histidine [extracellular space] + ATP [cytosol] + H2O [cytosol] => ADP [cytosol] + L-alanyl-L-histidine [cytosol] + H+ [cytosol] + phosphate [cytosol]. L-alanyl-L-histidine transport via ABC system, encoded by (IG5_RS03735 or IG5_RS10215 or IG5_RS03905 or IG5_RS09010) or (IG5_RS09000 or IG5_RS10205 or IG5_RS15380 or IG5_RS15905 or IG5_RS03895 or IG5_RS08580 or IG5_RS03725) or (IG5_RS09005 or IG5_RS03900 or IG5_RS03730 or IG5_RS10210) or (IG5_RS21630 or IG5_RS13230 or IG5_RS03740 or IG5_RS18325 or IG5_RS18165 or IG5_RS10225 or IG5_RS03885 or IG5_RS14125 or IG5_RS21620 or IG5_RS08990 or IG5_RS21625 or IG5_RS08775 or IG5_RS06795 or IG5_RS10195 or IG5_RS03765 or IG5_RS03760).
- L-alanyl-L-leucine [extracellular space] + ATP [cytosol] + H2O [cytosol] => ADP [cytosol] + L-alanyl-L-leucine [cytosol] + H+ [cytosol] + phosphate [cytosol]. L-alanyl-L-leucine transport via ABC system, encoded by (IG5_RS09010 or IG5_RS03905 or IG5_RS10215 or IG5_RS03735) or (IG5_RS15380 or IG5_RS10205 or IG5_RS09000 or IG5_RS08580 or IG5_RS03725 or IG5_RS03895 or IG5_RS15905) or (IG5_RS03900 or IG5_RS09005 or IG5_RS10210 or IG5_RS03730) or (IG5_RS03740 or IG5_RS21630 or IG5_RS13230 or IG5_RS18325 or IG5_RS10225 or IG5_RS18165 or IG5_RS03885 or IG5_RS14125 or IG5_RS08990 or IG5_RS21620 or IG5_RS08775 or IG5_RS21625 or IG5_RS06795 or IG5_RS10195 or IG5_RS03765 or IG5_RS03760).
- L-alanine [extracellular space] <=> L-alanine [cytosol]. Transport of Alanine via Pat4, encoded by 1053202.3.1171.peg.
- L-alanyl-L-threonine [extracellular space] + ATP [cytosol] + H2O [cytosol] => ADP [cytosol] + L-alanyl-L-threonine [cytosol] + H+ [cytosol] + phosphate [cytosol]. L-alanyl-L-threonine transport via ABC system, encoded by (IG5_RS09010 or IG5_RS10215 or IG5_RS03735 or IG5_RS03905) or (IG5_RS15905 or IG5_RS03895 or IG5_RS03725 or IG5_RS08580 or IG5_RS09000 or IG5_RS10205 or IG5_RS15380) or (IG5_RS03730 or IG5_RS10210 or IG5_RS03900 or IG5_RS09005) or (IG5_RS18325 or IG5_RS10225 or IG5_RS18165 or IG5_RS03740 or IG5_RS13230 or IG5_RS21630 or IG5_RS14125 or IG5_RS03885 or IG5_RS08990 or IG5_RS21620 or IG5_RS03765 or IG5_RS10195 or IG5_RS08775 or IG5_RS21625 or IG5_RS06795 or IG5_RS03760).
- L-alanine [extracellular space] + Sodium [extracellular space] => L-alanine [cytosol] + Sodium [cytosol]. Alanine-Sodium Symporter, encoded by IG5_RS18065 or IG5_RS00720 or IG5_RS05750 or IG5_RS00770 or IG5_RS00775.
- Arbutin [extracellular space] + Phosphoenolpyruvate [cytosol] => Arbutin 6-phosphate [cytosol] + Pyruvate [cytosol]. arbutin transport via PEP:Pyr PTS, encoded by IG5_RS24380 and IG5_RS09280 and IG5_RS09280 and IG5_RS09280 and unknown gene.
- L-arginine [extracellular space] + ATP [cytosol] + H2O [cytosol] => ADP [cytosol] + L-arginine [cytosol] + H+ [cytosol] + phosphate [cytosol]. L-arginine transport via ABC system (EC 3.6.3.21), encoded by 1053202.3.5075_28.peg.
- L-arginine [extracellular space] + Ornithine [cytosol] <=> L-arginine [cytosol] + Ornithine [extracellular space]. Y+Lat2 Utilized Transport, encoded by 1053202.3.3123.peg or 1053202.3.900.peg.
- L-arginine [extracellular space] + H+ [extracellular space] => L-arginine [cytosol] + H+ [cytosol]. L arginine transport in via proton symport, encoded by IG5_RS06055 or IG5_RS05775 or IG5_RS18890 or IG5_RS04955.
- Arsenobetaine [extracellular space] + ATP [cytosol] + H2O [cytosol] => ADP [cytosol] + Arsenobetaine [cytosol] + H+ [cytosol] + phosphate [cytosol]. arsenobetaine transport in via ABC system, encoded by (IG5_RS17850 or IG5_RS15450) and (IG5_RS15455 or IG5_RS17845) and (IG5_RS17855 or IG5_RS15455).
- Arsenobetaine [extracellular space] + H+ [extracellular space] <=> Arsenobetaine [cytosol] + H+ [cytosol]. arsenobetaine transport in via proton symport, encoded by IG5_RS01500.
- L-asparagine [extracellular space] + H+ [extracellular space] <=> L-asparagine [cytosol] + H+ [cytosol]. L-asparagine reversible transport via proton symport, no gene assigned.
- arsenite [extracellular space] <=> arsenite [cytosol]. arsenite transport via diffusion, encoded by WP_016090663.1 or (IG5_RS21065 or IG5_RS01435 or IG5_RS00085).
- arsenate [extracellular space] <=> arsenate [cytosol]. Arsenate transport via permease, encoded by WP_016090663.1 or (IG5_RS00085 or IG5_RS01435 or IG5_RS21065).
- L-aspartate [extracellular space] + H+ [extracellular space] <=> L-aspartate [cytosol] + H+ [cytosol]. L-aspartate reversible transport via proton symport, encoded by IG5_RS12955 or IG5_RS11470.
- (R)-3-hydroxybutyrate [extracellular space] <=> (R)-3-hydroxybutyrate [cytosol]. Transport of (R)-3-hydroxybutanoate [extraorganism-cytosol](passive), encoded by IG5_RS15180.
- R R 2 3 Butanediol [cytosol] <=> R R 2 3 Butanediol [extracellular space]. R R butanediol transport inout via diffusion reversible, no gene assigned.
- ATP [cytosol] + Biotin [extracellular space] + H2O [cytosol] => ADP [cytosol] + Biotin [cytosol] + H+ [cytosol] + phosphate [cytosol]. Biotin transport via ABC system, encoded by 1053202.3.23_16.peg or 1053202.3.4449_16.peg.
- ATP [cytosol] + butanesulfonate [extracellular space] + H2O [cytosol] => ADP [cytosol] + butanesulfonate [cytosol] + H+ [cytosol] + phosphate [cytosol]. butanesulfonate transport via ABC system, encoded by IG5_RS18495 and IG5_RS18500 and IG5_RS18490.
- Butyrate [extracellular space] + H+ [extracellular space] <=> Butyrate [cytosol] + H+ [cytosol]. Butyrate Transport via Proton Symport, Reversible, encoded by IG5_RS20275.
- Benzamide [extracellular space] + H+ [extracellular space] <=> Benzamide [cytosol] + H+ [cytosol]. Benzamide transport via proton symport, no gene assigned.
- benzoate [cytosol] => benzoate [extracellular space]. beta-glucuronidase reaction product export Benzoate, no gene assigned.
- calcium(2+) [extracellular space] + H+ [cytosol] => calcium(2+) [cytosol] + H+ [extracellular space]. Calcium transport via proton antiport, irreversible, encoded by IG5_RS04895 or WP_002105682.1.
- ATP [cytosol] + Cadmium [cytosol] + H2O [cytosol] => ADP [cytosol] + Cadmium [extracellular space] + H+ [cytosol] + phosphate [cytosol]. cadmium transport out via ABC system (EC 3.6.3.3, 3.6.3.46), encoded by IG5_RS19730 or IG5_RS04850 or IG5_RS22725.
- Cadmium [cytosol] + H+ [extracellular space] + potassium [extracellular space] <=> Cadmium [extracellular space] + H+ [cytosol] + potassium [cytosol]. cadmium transport out via antiport, reversible, encoded by IG5_RS12780.
- potassium [extracellular space] <=> potassium [cytosol]. potassium transport via uniport reversible (facilitated diffusion), no gene assigned.
- H+ [extracellular space] + potassium [cytosol] => H+ [cytosol] + potassium [extracellular space]. potassium proton antiporter irreversible, encoded by IG5_RS10875 or IG5_RS10830 or (WP_016090757.1 or IG5_RS24010).
- ATP [cytosol] + H2O [cytosol] + potassium [extracellular space] => ADP [cytosol] + H+ [extracellular space] + potassium [cytosol] + phosphate [cytosol]. H+/K+ Gastric/Non-Gastric P-ATPase And ABC ATPase (EC 3.6.3.10, 3.6.3.12), encoded by IG5_RS08310 or IG5_RS08305 or IG5_RS08315.
- H+ [extracellular space] + potassium [extracellular space] + Zinc [cytosol] <=> H+ [cytosol] + potassium [cytosol] + Zinc [extracellular space]. Zinc transport out via antiport, encoded by IG5_RS12780.
- ATP [cytosol] + H2O [cytosol] + Zinc [extracellular space] => ADP [cytosol] + H+ [cytosol] + phosphate [cytosol] + Zinc [cytosol]. zinc transport via ABC system (EC 3.6.3.5), encoded by IG5_RS25540 and IG5_RS14100 and IG5_RS25545.
- cellobiose [extracellular space] + Phosphoenolpyruvate [cytosol] => 6-Phospho-beta-D-glucosyl-(1,4)-D-glucose [cytosol] + Pyruvate [cytosol]. cellobiose transport via PEPPyr PTS, encoded by ((IG5_RS19155 or IG5_RS01375 or IG5_RS08525 or IG5_RS01350) and (IG5_RS01380 or IG5_RS19160 or IG5_RS01355 or IG5_RS08535)) or (IG5_RS01360 or IG5_RS01385 or IG5_RS08530 or IG5_RS19175).
- ATP [cytosol] + L-cysteinylglycine [extracellular space] + H2O [cytosol] => ADP [cytosol] + L-cysteinylglycine [cytosol] + H+ [cytosol] + phosphate [cytosol]. L-cysteinylglycine transport via ABC system, encoded by (IG5_RS09010 or IG5_RS03735 or IG5_RS10215 or IG5_RS03905) or (IG5_RS10205 or IG5_RS15380 or IG5_RS09000 or IG5_RS03895 or IG5_RS03725 or IG5_RS08580 or IG5_RS15905) or (IG5_RS03730 or IG5_RS10210 or IG5_RS09005 or IG5_RS03900) or (IG5_RS21620 or IG5_RS08990 or IG5_RS03885 or IG5_RS14125 or IG5_RS13230 or IG5_RS21630 or IG5_RS03740 or IG5_RS18165 or IG5_RS10225 or IG5_RS18325 or IG5_RS03760 or IG5_RS06795 or IG5_RS21625 or IG5_RS08775 or IG5_RS10195 or IG5_RS03765).
- Choline [extracellular space] + H+ [extracellular space] <=> Choline [cytosol] + H+ [cytosol]. choline transport via proton symport, reversible, encoded by IG5_RS02515.
- Citrate [extracellular space] + H+ [extracellular space] => Citrate [cytosol] + H+ [cytosol]. citrate transport in via proton symport, no gene assigned.
- CO2 [extracellular space] <=> CO2 [cytosol]. CO2 Transporter via Diffusion, no gene assigned.
- Co2+ [cytosol] <=> Co2+ [extracellular space]. cobalt transport in/out via permease (no H+), encoded by IG5_RS14170 or IG5_RS24565 or WP_000618083.1.
- ATP [cytosol] + crotonobetaine [extracellular space] + H2O [cytosol] => ADP [cytosol] + crotonobetaine [cytosol] + H+ [cytosol] + phosphate [cytosol]. Crotono-betaine ABC transport, encoded by (IG5_RS15455 or IG5_RS17855) and (IG5_RS17850 or IG5_RS15450) and (IG5_RS17845 or IG5_RS15455).
- L-cysteine [extracellular space] + H+ [extracellular space] <=> L-cysteine [cytosol] + H+ [cytosol]. L-cysteine reversible transport via proton symport, no gene assigned.
- D-alanine [extracellular space] + H+ [extracellular space] <=> D-alanine [cytosol] + H+ [cytosol]. D-Alanine Transport via Proton Symport, encoded by IG5_RS06005 or (unknown gene and IG5_RS06005).
- ATP [cytosol] + Dextrin [extracellular space] + H2O [cytosol] => ADP [cytosol] + Dextrin [cytosol] + H+ [cytosol] + phosphate [cytosol]. Dextrin uptake via ABC transporter, no gene assigned.
- ATP [cytosol] + Gemcitabine [extracellular space] + H2O [cytosol] => ADP [cytosol] + Gemcitabine [cytosol] + H+ [cytosol] + phosphate [cytosol]. Gemcitabine (2,2-difluorodeoxycytidine) Purine nucleoside ABC transporter, no gene assigned.
- 2,2-Difluorodeoxyuridine [cytosol] => 2,2-Difluorodeoxyuridine [extracellular space]. 2,2-Difluorodeoxyuridine export, no gene assigned.
- ATP [cytosol] + 2-deoxy-D-ribose [extracellular space] + H2O [cytosol] => ADP [cytosol] + 2-deoxy-D-ribose [cytosol] + H+ [cytosol] + phosphate [cytosol]. Deoxyribose transport via ABC system, encoded by IG5_RS05880 and IG5_RS05865 and (IG5_RS08345 or IG5_RS05875) and (IG5_RS08350 or IG5_RS05870).
- H+ [extracellular space] + D-serine [extracellular space] <=> H+ [cytosol] + D-serine [cytosol]. d_Serine transport via proton symport, encoded by IG5_RS06005.
- H+ [extracellular space] + D-lactate [extracellular space] <=> H+ [cytosol] + D-lactate [cytosol]. D-Lactate Transport via Proton Symport, no gene assigned.
- ATP [cytosol] + ethanesulfonate [extracellular space] + H2O [cytosol] => ADP [cytosol] + ethanesulfonate [cytosol] + H+ [cytosol] + phosphate [cytosol]. ethanesulfonate transport via ABC system, encoded by IG5_RS18490 and IG5_RS18495 and IG5_RS18500.
- Ethanol [extracellular space] + H+ [extracellular space] <=> Ethanol [cytosol] + H+ [cytosol]. ethanol reversible transport via proton symport, no gene assigned.
- 5-Fluorocytosine [extracellular space] <=> 5-Fluorocytosine [cytosol]. 5-fluorocytosine transport via Faciliated Diffusion, encoded by 1053202.3.5420.peg.
- ATP [cytosol] + Fe2+ [extracellular space] + H2O [cytosol] => ADP [cytosol] + Fe2+ [cytosol] + H+ [cytosol] + phosphate [cytosol]. iron (II) transport via ABC system, encoded by IG5_RS06095 or IG5_RS28135 or IG5_RS06100.
- ATP [cytosol] + Fe3+ [extracellular space] + H2O [cytosol] => ADP [cytosol] + Fe3+ [cytosol] + H+ [cytosol] + phosphate [cytosol]. iron (III) transport via ABC system (EC 3.6.3.30), no gene assigned.
- ATP [cytosol] + Ferrichrome [extracellular space] + H2O [cytosol] => ADP [cytosol] + Ferrichrome [cytosol] + H+ [cytosol] + phosphate [cytosol]. Ferrichrome transport via ABC module, encoded by unknown gene and (IG5_RS02205 or IG5_RS21085 or IG5_RS04480) and unknown genes.
- ATP [cytosol] + 2 Citrate [extracellular space] + Fe3+ [extracellular space] + H2O [cytosol] => ADP [cytosol] + 2 Citrate [cytosol] + Fe3+ [cytosol] + H+ [cytosol] + phosphate [cytosol]. iron (III) dicitrate transport via ABC system, encoded by IG5_RS21080 or IG5_RS15325.
- ATP [cytosol] + Folate [cytosol] + H2O [cytosol] => ADP [cytosol] + Folate [extracellular space] + H+ [cytosol] + phosphate [cytosol]. Folate Transport by ABCa11, encoded by 1053202.3.696_27.peg or 1053202.3.697_27.peg or 1053202.3.698_26.peg.
- Formate [extracellular space] + H+ [extracellular space] <=> Formate [cytosol] + H+ [cytosol]. formate transport in via proton symport, encoded by IG5_RS21540.
- D-Fructose [extracellular space] + Phosphoenolpyruvate [cytosol] => D-Fructose 1-phosphate [cytosol] + Pyruvate [cytosol]. D-fructose transport via PEP:Pyr PTS, encoded by IG5_RS22660 and IG5_RS22660 and unknown gene and IG5_RS22660 and IG5_RS24380.
- D-Fructose [extracellular space] <=> D-Fructose [cytosol]. Transport of D-Fructose via Uniport, no gene assigned.
- galactitol [extracellular space] + Phosphoenolpyruvate [cytosol] => Galactitol 1-phosphate [cytosol] + Pyruvate [cytosol]. Galactitol transport via PEP:Pyr PTS, encoded by unknown genes and IG5_RS24380 and unknown gene.
- D-Glucosamine [extracellular space] + Phosphoenolpyruvate [cytosol] => D-Glucosamine 6-phosphate [cytosol] + Pyruvate [cytosol]. D-glucosamine transport via PEP:Pyr PTS, encoded by IG5_RS24380 and unknown gene.
- ATP [cytosol] + gamma-butyrobetaine [extracellular space] + H2O [cytosol] => ADP [cytosol] + gamma-butyrobetaine [cytosol] + H+ [cytosol] + phosphate [cytosol]. gbbtn[c] ABC transport, encoded by (IG5_RS17855 or IG5_RS15455) and (IG5_RS17850 or IG5_RS15450) and (IG5_RS17845 or IG5_RS15455).
- glycolaldehyde [extracellular space] <=> glycolaldehyde [cytosol]. Glycoaldehydye reversible transport, no gene assigned.
- D-gluconate [extracellular space] + H+ [extracellular space] <=> D-gluconate [cytosol] + H+ [cytosol]. D-gluconate transport via proton symport, reversible, encoded by IG5_RS15410.
- ATP [cytosol] + D-glucose [extracellular space] + H2O [cytosol] => ADP [cytosol] + D-glucose [cytosol] + H+ [cytosol] + phosphate [cytosol]. D-glucose transport via ABC system (EC 3.6.3.17), no gene assigned.
- D-glucose [extracellular space] + Phosphoenolpyruvate [cytosol] => D-Glucose 6-phosphate [cytosol] + Pyruvate [cytosol]. D-glucose transport via PEP:Pyr PTS, encoded by unknown genes and IG5_RS01915) or unknown genes and IG5_RS24380 and unknown gene and IG5_RS01915) or (IG5_RS04635 and IG5_RS04635).
- L-glutamate [extracellular space] + H+ [extracellular space] <=> L-glutamate [cytosol] + H+ [cytosol]. L-glutamate transport via proton symport, reversible, encoded by IG5_RS11260 or (IG5_RS12955 or IG5_RS11470).
- ATP [cytosol] + Glycyl-L-asparagine [extracellular space] + H2O [cytosol] => ADP [cytosol] + Glycyl-L-asparagine [cytosol] + H+ [cytosol] + phosphate [cytosol]. Glycyl-L-asparagine transport via ABC system, encoded by (IG5_RS10215 or IG5_RS03905 or IG5_RS03735 or IG5_RS09010) or (IG5_RS09000 or IG5_RS15380 or IG5_RS10205 or IG5_RS15905 or IG5_RS03725 or IG5_RS08580 or IG5_RS03895) or (IG5_RS03900 or IG5_RS09005 or IG5_RS03730 or IG5_RS10210) or (IG5_RS03760 or IG5_RS10195 or IG5_RS03765 or IG5_RS21625 or IG5_RS08775 or IG5_RS06795 or IG5_RS14125 or IG5_RS03885 or IG5_RS21620 or IG5_RS08990 or IG5_RS18325 or IG5_RS18165 or IG5_RS10225 or IG5_RS21630 or IG5_RS13230 or IG5_RS03740).
- ATP [cytosol] + Glycyl-L-aspartate [extracellular space] + H2O [cytosol] => ADP [cytosol] + Glycyl-L-aspartate [cytosol] + H+ [cytosol] + phosphate [cytosol]. Glycyl-L-aspartate transport via ABC system, encoded by (IG5_RS09010 or IG5_RS10215 or IG5_RS03905 or IG5_RS03735) or (IG5_RS09000 or IG5_RS15380 or IG5_RS10205 or IG5_RS15905 or IG5_RS03725 or IG5_RS08580 or IG5_RS03895) or (IG5_RS09005 or IG5_RS03900 or IG5_RS03730 or IG5_RS10210) or (IG5_RS14125 or IG5_RS03885 or IG5_RS21620 or IG5_RS08990 or IG5_RS03740 or IG5_RS21630 or IG5_RS13230 or IG5_RS18325 or IG5_RS10225 or IG5_RS18165 or IG5_RS03760 or IG5_RS08775 or IG5_RS21625 or IG5_RS06795 or IG5_RS10195 or IG5_RS03765).
- ATP [cytosol] + glycine betaine [extracellular space] + H2O [cytosol] => ADP [cytosol] + glycine betaine [cytosol] + H+ [cytosol] + phosphate [cytosol]. Glycine betaine transport via ABC system, encoded by ((IG5_RS17850 or IG5_RS15450) and (IG5_RS17845 or IG5_RS15455) and (IG5_RS17855 or IG5_RS15455)) or (IG5_RS17850 or IG5_RS15450).
- glycine betaine [extracellular space] + H+ [extracellular space] <=> glycine betaine [cytosol] + H+ [cytosol]. Glycine betaine transport via proton symport, reversible, encoded by IG5_RS01500.
- ATP [cytosol] + Glycerol 3-phosphate [extracellular space] + H2O [cytosol] => ADP [cytosol] + Glycerol 3-phosphate [cytosol] + H+ [cytosol] + phosphate [cytosol]. sn-Glycerol 3-phosphate transport via ABC system (EC 3.6.3.20), encoded by IG5_RS05390 or IG5_RS05405 or IG5_RS05400 or IG5_RS05395.
- Glycerol 3-phosphate [extracellular space] + H+ [extracellular space] => Glycerol 3-phosphate [cytosol] + H+ [cytosol]. glycerol-3-phosphate transport in via proton symport irreversible, encoded by WP_000466380.1 or IG5_RS05840.
- ATP [cytosol] + Gly-Cys [extracellular space] + H2O [cytosol] => ADP [cytosol] + Gly-Cys [cytosol] + H+ [cytosol] + phosphate [cytosol]. Gly-Cys ABC transporter, encoded by (IG5_RS03735 or IG5_RS10215 or IG5_RS03905 or IG5_RS09010) or (IG5_RS09000 or IG5_RS10205 or IG5_RS15380 or IG5_RS15905 or IG5_RS03895 or IG5_RS03725 or IG5_RS08580) or (IG5_RS10210 or IG5_RS03730 or IG5_RS09005 or IG5_RS03900) or (IG5_RS03760 or IG5_RS06795 or IG5_RS08775 or IG5_RS21625 or IG5_RS03765 or IG5_RS10195 or IG5_RS21620 or IG5_RS08990 or IG5_RS14125 or IG5_RS03885 or IG5_RS03740 or IG5_RS21630 or IG5_RS13230 or IG5_RS10225 or IG5_RS18165 or IG5_RS18325).
- Glycerol [cytosol] <=> Glycerol [extracellular space]. Glycerol Transport via Channel, encoded by IG5_RS09585.
- ATP [cytosol] + Glycyl-L-glutamine [extracellular space] + H2O [cytosol] => ADP [cytosol] + Glycyl-L-glutamine [cytosol] + H+ [cytosol] + phosphate [cytosol]. Glycyl-L-glutamine transport via ABC system, encoded by (IG5_RS09010 or IG5_RS10215 or IG5_RS03905 or IG5_RS03735) or (IG5_RS15380 or IG5_RS10205 or IG5_RS09000 or IG5_RS08580 or IG5_RS03725 or IG5_RS03895 or IG5_RS15905) or (IG5_RS03730 or IG5_RS10210 or IG5_RS03900 or IG5_RS09005) or (IG5_RS03760 or IG5_RS10195 or IG5_RS03765 or IG5_RS08775 or IG5_RS21625 or IG5_RS06795 or IG5_RS14125 or IG5_RS03885 or IG5_RS21620 or IG5_RS08990 or IG5_RS18325 or IG5_RS10225 or IG5_RS18165 or IG5_RS03740 or IG5_RS13230 or IG5_RS21630).
- ATP [cytosol] + Glycyl-L-glutamate [extracellular space] + H2O [cytosol] => ADP [cytosol] + Glycyl-L-glutamate [cytosol] + H+ [cytosol] + phosphate [cytosol]. Glycyl-L-glutamate transport via ABC system, encoded by (IG5_RS09010 or IG5_RS03905 or IG5_RS10215 or IG5_RS03735) or (IG5_RS03895 or IG5_RS08580 or IG5_RS03725 or IG5_RS15905 or IG5_RS10205 or IG5_RS15380 or IG5_RS09000) or (IG5_RS09005 or IG5_RS03900 or IG5_RS03730 or IG5_RS10210) or (IG5_RS18165 or IG5_RS10225 or IG5_RS18325 or IG5_RS21630 or IG5_RS13230 or IG5_RS03740 or IG5_RS21620 or IG5_RS08990 or IG5_RS03885 or IG5_RS14125 or IG5_RS10195 or IG5_RS03765 or IG5_RS06795 or IG5_RS21625 or IG5_RS08775 or IG5_RS03760).